pfal_Schizont (Chenmengpin/computational-biology): Isoprenoid Biosynthesis
Organism: Plasmodium falciparum 3D7
8 reactions and 7 genes.

reaction | equation | compartment | EC | gene rule | PMID
DXPSc: 1-deoxy-D-xylulose 5-phosphate synthase, apicoplast | Glyceraldehyde3-phosphate + H+ + Pyruvate → CO2 + 1-deoxy-D-xylulose5-phosphate | apicoplast | - | DXS [PF3D7_1337200] | -
DXPRIic: 1-deoxy-D-xylulose reductoisomerase, apicoplast | 1-deoxy-D-xylulose5-phosphate + H+ + Nicotinamideadeninedinucleotidephosphate-reduced → 2-C-methyl-D-erythritol4-phosphate + Nicotinamideadeninedinucleotidephosphate | apicoplast | - | DXR [PF3D7_1467300] | -
MEPCTc: 2-C-methyl-D-erythritol 4-phosphate cytidylyltransferase (apicoplast) | 2-C-methyl-D-erythritol4-phosphate + CTP + H+ → 4-(cytidine5-diphospho)-2-C-methyl-D-erythritol + Diphosphate | apicoplast | - | IspD [PF3D7_0106900] | -
CDPMEKc: 4-(cytidine 5'-diphospho)-2-C-methyl-D-erythritol kinase, apicoplast | 4-(cytidine5-diphospho)-2-C-methyl-D-erythritol + ATP → 2-phospho-4-(cytidine5-diphospho)-2-C-methyl-D-erythritol + ADP + H+ | apicoplast | - | IspE [PF3D7_0503100] | -
MECDPSc: 2-C-methyl-D-erythritol 2,4-cyclodiphosphate synthase, apicoplast | 2-phospho-4-(cytidine5-diphospho)-2-C-methyl-D-erythritol → 2-C-methyl-D-erythritol2,4-cyclodiphosphate + CMP | apicoplast | - | IspF [PF3D7_0209300] | -
MECDPDH2yc: 2C-methyl-D-erythritol 2,4 cyclodiphosphate dehydratase (NADP), apicoplast | 2-C-methyl-D-erythritol2,4-cyclodiphosphate + Nicotinamideadeninedinucleotidephosphate-reduced → 1-hydroxy-2-methyl-2-(E)-butenyl4-diphosphate + H2O + Nicotinamideadeninedinucleotidephosphate | apicoplast | - | ISPG [PF3D7_1022800] | -
DMPPSyc: 1-hydroxy-2-methyl-2-(E)-butenyl 4-diphosphate reductase (dmpp) (NADP), apicoplast | H+ + 1-hydroxy-2-methyl-2-(E)-butenyl4-diphosphate + Nicotinamideadeninedinucleotidephosphate-reduced → Dimethylallyldiphosphate + H2O + Nicotinamideadeninedinucleotidephosphate | apicoplast | - | LytB [PF3D7_0104400] | -
IPDPSyc: 1-hydroxy-2-methyl-2-(E)-butenyl 4-diphosphate reductase (ipdp) (NADP), apicoplast | H+ + 1-hydroxy-2-methyl-2-(E)-butenyl4-diphosphate + Nicotinamideadeninedinucleotidephosphate-reduced → H2O + Isopentenyldiphosphate + Nicotinamideadeninedinucleotidephosphate | apicoplast | - | LytB [PF3D7_0104400] | -

Genes: IspE, LytB, DXR, DXS, ISPG, IspF, IspD